One subsystem of GCF_001423985 (apachecolab/GEM-Generation-Pipeline), a genome-scale metabolic model of an organism or community that the file does not name: 6 reactions and 4 genes.
The model file names no subsystems; reactions are grouped by the subsystem or pathway that their identifiers have in BiGG, VMH, KEGG or MetaCyc, so a group may be only a fragment of its pathway.

- DCMP + H2O + H+ → DUMP + Ammonium in the cytosol. DCMP deaminase (EC 3.5.4.12), encoded by WP_056067869.1.
- 5,6-dihydrouracil + H2O → N-Carbamoyl-beta-alanine + H+ in the cytosol. Dihydropyrimidinase (EC 3.5.2.2), no gene assigned.
- N-Carbamoyl-beta-alanine + H2O + 2 H+ → Beta-Alanine + CO2 + Ammonium in the cytosol. Beta-ureidopropionase (EC 3.5.1.6), encoded by WP_056067340.1.
- Cytidine + ITP → CMP + H+ + IDP in the cytosol. ITP:cytidine 5'-phosphotransferase (EC 2.7.1.48), encoded by WP_056069670.1.
- H+ + IDP + Phosphoenolpyruvate → ITP + Pyruvate in the cytosol. Pyruvate kinase(5) (EC 2.7.1.40), encoded by WP_056067573.1.
- ITP + Uridine → H+ + IDP + UMP in the cytosol. Uridine kinase (ITP:Uridine) (EC 2.7.1.48), encoded by WP_056069670.1.

Subsystem: Pyrimidine metabolism